Cardiolipin Biosynthesis CL(8:0/15:0/16:0/24:0) (SMP0677828)

Organism: Rattus norvegicus
Category: Metabolite Pathway / Metabolic
Propagated by homology from SMP0231680

Summary:
Cardiolipin (CL) is an important component of the inner mitochondrial membrane where it constitutes about 20% of the total lipid composition. It is essential for the optimal function of numerous enzymes that are involved in mitochondrial energy metabolism (Wikipedia). Cardiolipin biosynthesis occurs mainly in the mitochondria, but there also exists an alternative synthesis route for CDP-diacylglycerol that takes place in the endoplasmic reticulum. This second route may supplement this pathway. All membrane-localized enzymes are coloured dark green in the image. First, dihydroxyacetone phosphate (or glycerone phosphate) from glycolysis is used by the cytosolic enzyme glycerol-3-phosphate dehydrogenase [NAD(+)] to synthesize sn-glycerol 3-phosphate. Second, the mitochondrial outer membrane enzyme glycerol-3-phosphate acyltransferase esterifies an acyl-group to the sn-1 position of sn-glycerol 3-phosphate to form 1-acyl-sn-glycerol 3-phosphate (lysophosphatidic acid or LPA). Third, the enzyme 1-acyl-sn-glycerol-3-phosphate acyltransferase converts LPA into phosphatidic acid (PA or 1,2-diacyl-sn-glycerol 3-phosphate) by esterifying an acyl-group to the sn-2 position of the glycerol backbone. PA is then transferred to the inner mitochondrial membrane to continue cardiolipin synthesis. Fourth, magnesium-dependent phosphatidate cytidylyltransferase catalyzes the conversion of PA into CDP-diacylglycerol. Fifth, CDP-diacylglycerol--glycerol-3-phosphate 3-phosphatidyltransferase synthesizes phosphatidylglycerophosphate (PGP). Sixth, phosphatidylglycerophosphatase and protein-tyrosine phosphatase dephosphorylates PGP to form phosphatidylglycerol (PG). Last, cardiolipin synthase catalyzes the synthesis of cardiolipin by transferring a phosphatidyl group from a second CDP-diacylglycerol to PG. It requires a divalent metal cation cofactor.

References:
PMID 15057822, PMID 22673903, PMID 15489334, PMID 15632090